Water-water cycle in an organism or community that the file does not name (part 8 of 43)
Subsystem of Model Exported from COBRA Toolbox (emilpaulitz/PCM), a genome-scale metabolic model of an organism or community that the file does not name. It holds 1219 reactions and 68 genes.

- O2, oxygen + Reduced ferredoxin + 0.0101866 prot_G00054 + 0.0133628 prot_G00063 + 0.0144818 prot_G00197 + 0.00779213 prot_G00226 + 0.00905254 prot_G00259 + 0.00908125 prot_G00364 + 0.0110078 prot_G00452 + 0.00900086 prot_G00552 + 0.0137037 prot_G01172 + 0.0110085 prot_G01453 + 0.0496691 prot_G01585 + 0.0374993 prot_G01682 + 0.00296727 prot_P56768 + 0.00359532 prot_P56769 + 0.00648722 prot_P62090 => Oxidized ferredoxin + Superoxide in the chloroplast. Mehler reaction, oxygen reduction from PSI (EC 1.97.1.12), encoded by ATIshikawa_CG10810 and ATIshikawa_CG11060 and ATIshikawa_1G12090 and ATIshikawa_1G17260 and ATIshikawa_1G37180 and ATIshikawa_1G38110 and ATIshikawa_1G47890 and ATIshikawa_1G51060 and ATIshikawa_2G20310 and ATIshikawa_2G45920 and ATIshikawa_4G20040 and ATIshikawa_5G62350 and AtCg00510 and AtCg00630 and AtCg01060.
- Oxidized ferredoxin + Photon + Reduced plastocyanin + 0.0101866 prot_G00054 + 0.0133628 prot_G00063 + 0.0144818 prot_G00197 + 0.00779213 prot_G00226 + 0.00905254 prot_G00259 + 0.00908125 prot_G00364 + 0.0110078 prot_G00452 + 0.00900086 prot_G00552 + 0.0137037 prot_G01172 + 0.0110085 prot_G01453 + 0.0496691 prot_G01585 + 0.0374993 prot_G01682 + 0.00296727 prot_P56768 + 0.00359532 prot_P56769 + 0.00648722 prot_P62090 => Reduced ferredoxin + Oxidized plastocyanin in the chloroplast. photosystem I (EC 1.97.1.12), encoded by ATIshikawa_CG10810 and ATIshikawa_CG11060 and ATIshikawa_1G12090 and ATIshikawa_1G17260 and ATIshikawa_1G37180 and ATIshikawa_1G38110 and ATIshikawa_1G47890 and ATIshikawa_1G51060 and ATIshikawa_2G20310 and ATIshikawa_2G45920 and ATIshikawa_4G20040 and ATIshikawa_5G62350 and AtCg00510 and AtCg00630 and AtCg01060. KEGG R09542; MetaNetX MNXR112961.
- O2, oxygen + Reduced ferredoxin + 0.0101866 prot_G00054 + 0.0133628 prot_G00063 + 0.0144818 prot_G00197 + 0.00779213 prot_G00226 + 0.00905254 prot_G00259 + 0.00908125 prot_G00364 + 0.0110078 prot_G00452 + 0.00900086 prot_G00552 + 0.0137037 prot_G01172 + 0.0110085 prot_G01453 + 0.0496691 prot_G01585 + 0.0498457 prot_G01674 + 0.00296727 prot_P56768 + 0.00359532 prot_P56769 + 0.00648722 prot_P62090 => Oxidized ferredoxin + Superoxide in the chloroplast. Mehler reaction, oxygen reduction from PSI (EC 1.97.1.12), encoded by ATIshikawa_CG10810 and ATIshikawa_CG10950 and ATIshikawa_1G12090 and ATIshikawa_1G17260 and ATIshikawa_1G37180 and ATIshikawa_1G38110 and ATIshikawa_1G47890 and ATIshikawa_1G51060 and ATIshikawa_2G20310 and ATIshikawa_2G45920 and ATIshikawa_4G20040 and ATIshikawa_5G62350 and AtCg00510 and AtCg00630 and AtCg01060.
- Oxidized ferredoxin + Photon + Reduced plastocyanin + 0.0101866 prot_G00054 + 0.0133628 prot_G00063 + 0.0144818 prot_G00197 + 0.00779213 prot_G00226 + 0.00905254 prot_G00259 + 0.00908125 prot_G00364 + 0.0110078 prot_G00452 + 0.00900086 prot_G00552 + 0.0137037 prot_G01172 + 0.0110085 prot_G01453 + 0.0496691 prot_G01585 + 0.0498457 prot_G01674 + 0.00296727 prot_P56768 + 0.00359532 prot_P56769 + 0.00648722 prot_P62090 => Reduced ferredoxin + Oxidized plastocyanin in the chloroplast. photosystem I (EC 1.97.1.12), encoded by ATIshikawa_CG10810 and ATIshikawa_CG10950 and ATIshikawa_1G12090 and ATIshikawa_1G17260 and ATIshikawa_1G37180 and ATIshikawa_1G38110 and ATIshikawa_1G47890 and ATIshikawa_1G51060 and ATIshikawa_2G20310 and ATIshikawa_2G45920 and ATIshikawa_4G20040 and ATIshikawa_5G62350 and AtCg00510 and AtCg00630 and AtCg01060. KEGG R09542; MetaNetX MNXR112961.
- O2, oxygen + Reduced ferredoxin + 0.0101866 prot_G00054 + 0.0144818 prot_G00197 + 0.00779213 prot_G00226 + 0.00905254 prot_G00259 + 0.0110078 prot_G00452 + 0.00904034 prot_G00745 + 0.00885587 prot_G01035 + 0.01352 prot_G01166 + 0.0137037 prot_G01172 + 0.0110085 prot_G01453 + 0.0496691 prot_G01710 + 0.0500043 prot_G01712 + 0.00296727 prot_P56768 + 0.00359532 prot_P56769 + 0.00648722 prot_P62090 => Oxidized ferredoxin + Superoxide in the chloroplast. Mehler reaction, oxygen reduction from PSI (EC 1.97.1.12), encoded by ATIshikawa_CG10530 and ATIshikawa_CG10540 and ATIshikawa_1G17260 and ATIshikawa_1G37180 and ATIshikawa_1G38110 and ATIshikawa_1G51060 and ATIshikawa_2G45920 and ATIshikawa_3G25250 and ATIshikawa_4G13100 and ATIshikawa_4G20040 and ATIshikawa_4G36410 and ATIshikawa_5G62350 and AtCg00510 and AtCg00630 and AtCg01060.
- Oxidized ferredoxin + Photon + Reduced plastocyanin + 0.0101866 prot_G00054 + 0.0144818 prot_G00197 + 0.00779213 prot_G00226 + 0.00905254 prot_G00259 + 0.0110078 prot_G00452 + 0.00904034 prot_G00745 + 0.00885587 prot_G01035 + 0.01352 prot_G01166 + 0.0137037 prot_G01172 + 0.0110085 prot_G01453 + 0.0496691 prot_G01710 + 0.0500043 prot_G01712 + 0.00296727 prot_P56768 + 0.00359532 prot_P56769 + 0.00648722 prot_P62090 => Reduced ferredoxin + Oxidized plastocyanin in the chloroplast. photosystem I (EC 1.97.1.12), encoded by ATIshikawa_CG10530 and ATIshikawa_CG10540 and ATIshikawa_1G17260 and ATIshikawa_1G37180 and ATIshikawa_1G38110 and ATIshikawa_1G51060 and ATIshikawa_2G45920 and ATIshikawa_3G25250 and ATIshikawa_4G13100 and ATIshikawa_4G20040 and ATIshikawa_4G36410 and ATIshikawa_5G62350 and AtCg00510 and AtCg00630 and AtCg01060. KEGG R09542; MetaNetX MNXR112961.
- O2, oxygen + Reduced ferredoxin + 0.0101866 prot_G00054 + 0.0133628 prot_G00063 + 0.0144818 prot_G00197 + 0.00779213 prot_G00226 + 0.00905254 prot_G00259 + 0.00908125 prot_G00364 + 0.0110078 prot_G00452 + 0.00900086 prot_G00552 + 0.0137037 prot_G01172 + 0.0110085 prot_G01453 + 0.0496691 prot_G01590 + 0.0374993 prot_G01682 + 0.00296727 prot_P56768 + 0.00359532 prot_P56769 + 0.00648722 prot_P62090 => Oxidized ferredoxin + Superoxide in the chloroplast. Mehler reaction, oxygen reduction from PSI (EC 1.97.1.12), encoded by ATIshikawa_CG10660 and ATIshikawa_CG11060 and ATIshikawa_1G12090 and ATIshikawa_1G17260 and ATIshikawa_1G37180 and ATIshikawa_1G38110 and ATIshikawa_1G47890 and ATIshikawa_1G51060 and ATIshikawa_2G20310 and ATIshikawa_2G45920 and ATIshikawa_4G20040 and ATIshikawa_5G62350 and AtCg00510 and AtCg00630 and AtCg01060.
- Oxidized ferredoxin + Photon + Reduced plastocyanin + 0.0101866 prot_G00054 + 0.0133628 prot_G00063 + 0.0144818 prot_G00197 + 0.00779213 prot_G00226 + 0.00905254 prot_G00259 + 0.00908125 prot_G00364 + 0.0110078 prot_G00452 + 0.00900086 prot_G00552 + 0.0137037 prot_G01172 + 0.0110085 prot_G01453 + 0.0496691 prot_G01590 + 0.0374993 prot_G01682 + 0.00296727 prot_P56768 + 0.00359532 prot_P56769 + 0.00648722 prot_P62090 => Reduced ferredoxin + Oxidized plastocyanin in the chloroplast. photosystem I (EC 1.97.1.12), encoded by ATIshikawa_CG10660 and ATIshikawa_CG11060 and ATIshikawa_1G12090 and ATIshikawa_1G17260 and ATIshikawa_1G37180 and ATIshikawa_1G38110 and ATIshikawa_1G47890 and ATIshikawa_1G51060 and ATIshikawa_2G20310 and ATIshikawa_2G45920 and ATIshikawa_4G20040 and ATIshikawa_5G62350 and AtCg00510 and AtCg00630 and AtCg01060. KEGG R09542; MetaNetX MNXR112961.
- O2, oxygen + Reduced ferredoxin + 0.0101866 prot_G00054 + 0.0133628 prot_G00063 + 0.0144818 prot_G00197 + 0.00779213 prot_G00226 + 0.00905254 prot_G00259 + 0.00908125 prot_G00364 + 0.0110078 prot_G00452 + 0.00900086 prot_G00552 + 0.0137037 prot_G01172 + 0.0110085 prot_G01453 + 0.0496691 prot_G01585 + 0.0500043 prot_G01637 + 0.00296727 prot_P56768 + 0.00359532 prot_P56769 + 0.00648722 prot_P62090 => Oxidized ferredoxin + Superoxide in the chloroplast. Mehler reaction, oxygen reduction from PSI (EC 1.97.1.12), encoded by ATIshikawa_CG10810 and ATIshikawa_CG10820 and ATIshikawa_1G12090 and ATIshikawa_1G17260 and ATIshikawa_1G37180 and ATIshikawa_1G38110 and ATIshikawa_1G47890 and ATIshikawa_1G51060 and ATIshikawa_2G20310 and ATIshikawa_2G45920 and ATIshikawa_4G20040 and ATIshikawa_5G62350 and AtCg00510 and AtCg00630 and AtCg01060.
- Oxidized ferredoxin + Photon + Reduced plastocyanin + 0.0101866 prot_G00054 + 0.0133628 prot_G00063 + 0.0144818 prot_G00197 + 0.00779213 prot_G00226 + 0.00905254 prot_G00259 + 0.00908125 prot_G00364 + 0.0110078 prot_G00452 + 0.00900086 prot_G00552 + 0.0137037 prot_G01172 + 0.0110085 prot_G01453 + 0.0496691 prot_G01585 + 0.0500043 prot_G01637 + 0.00296727 prot_P56768 + 0.00359532 prot_P56769 + 0.00648722 prot_P62090 => Reduced ferredoxin + Oxidized plastocyanin in the chloroplast. photosystem I (EC 1.97.1.12), encoded by ATIshikawa_CG10810 and ATIshikawa_CG10820 and ATIshikawa_1G12090 and ATIshikawa_1G17260 and ATIshikawa_1G37180 and ATIshikawa_1G38110 and ATIshikawa_1G47890 and ATIshikawa_1G51060 and ATIshikawa_2G20310 and ATIshikawa_2G45920 and ATIshikawa_4G20040 and ATIshikawa_5G62350 and AtCg00510 and AtCg00630 and AtCg01060. KEGG R09542; MetaNetX MNXR112961.
- O2, oxygen + Reduced ferredoxin + 0.0101866 prot_G00054 + 0.0133628 prot_G00063 + 0.0144818 prot_G00197 + 0.00779213 prot_G00226 + 0.00905254 prot_G00259 + 0.00908125 prot_G00364 + 0.0110078 prot_G00452 + 0.00900086 prot_G00552 + 0.0137037 prot_G01172 + 0.0110085 prot_G01453 + 0.0496691 prot_G01590 + 0.0498457 prot_G01674 + 0.00296727 prot_P56768 + 0.00359532 prot_P56769 + 0.00648722 prot_P62090 => Oxidized ferredoxin + Superoxide in the chloroplast. Mehler reaction, oxygen reduction from PSI (EC 1.97.1.12), encoded by ATIshikawa_CG10660 and ATIshikawa_CG10950 and ATIshikawa_1G12090 and ATIshikawa_1G17260 and ATIshikawa_1G37180 and ATIshikawa_1G38110 and ATIshikawa_1G47890 and ATIshikawa_1G51060 and ATIshikawa_2G20310 and ATIshikawa_2G45920 and ATIshikawa_4G20040 and ATIshikawa_5G62350 and AtCg00510 and AtCg00630 and AtCg01060.
- Oxidized ferredoxin + Photon + Reduced plastocyanin + 0.0101866 prot_G00054 + 0.0133628 prot_G00063 + 0.0144818 prot_G00197 + 0.00779213 prot_G00226 + 0.00905254 prot_G00259 + 0.00908125 prot_G00364 + 0.0110078 prot_G00452 + 0.00900086 prot_G00552 + 0.0137037 prot_G01172 + 0.0110085 prot_G01453 + 0.0496691 prot_G01590 + 0.0498457 prot_G01674 + 0.00296727 prot_P56768 + 0.00359532 prot_P56769 + 0.00648722 prot_P62090 => Reduced ferredoxin + Oxidized plastocyanin in the chloroplast. photosystem I (EC 1.97.1.12), encoded by ATIshikawa_CG10660 and ATIshikawa_CG10950 and ATIshikawa_1G12090 and ATIshikawa_1G17260 and ATIshikawa_1G37180 and ATIshikawa_1G38110 and ATIshikawa_1G47890 and ATIshikawa_1G51060 and ATIshikawa_2G20310 and ATIshikawa_2G45920 and ATIshikawa_4G20040 and ATIshikawa_5G62350 and AtCg00510 and AtCg00630 and AtCg01060. KEGG R09542; MetaNetX MNXR112961.
- O2, oxygen + Reduced ferredoxin + 0.0101866 prot_G00054 + 0.0133628 prot_G00063 + 0.0144818 prot_G00197 + 0.00779213 prot_G00226 + 0.00905254 prot_G00259 + 0.00908125 prot_G00364 + 0.0110078 prot_G00452 + 0.00900086 prot_G00552 + 0.0137037 prot_G01172 + 0.0110085 prot_G01453 + 0.0374993 prot_G01682 + 0.0496691 prot_G01710 + 0.00296727 prot_P56768 + 0.00359532 prot_P56769 + 0.00648722 prot_P62090 => Oxidized ferredoxin + Superoxide in the chloroplast. Mehler reaction, oxygen reduction from PSI (EC 1.97.1.12), encoded by ATIshikawa_CG10530 and ATIshikawa_CG11060 and ATIshikawa_1G12090 and ATIshikawa_1G17260 and ATIshikawa_1G37180 and ATIshikawa_1G38110 and ATIshikawa_1G47890 and ATIshikawa_1G51060 and ATIshikawa_2G20310 and ATIshikawa_2G45920 and ATIshikawa_4G20040 and ATIshikawa_5G62350 and AtCg00510 and AtCg00630 and AtCg01060.
- Oxidized ferredoxin + Photon + Reduced plastocyanin + 0.0101866 prot_G00054 + 0.0133628 prot_G00063 + 0.0144818 prot_G00197 + 0.00779213 prot_G00226 + 0.00905254 prot_G00259 + 0.00908125 prot_G00364 + 0.0110078 prot_G00452 + 0.00900086 prot_G00552 + 0.0137037 prot_G01172 + 0.0110085 prot_G01453 + 0.0374993 prot_G01682 + 0.0496691 prot_G01710 + 0.00296727 prot_P56768 + 0.00359532 prot_P56769 + 0.00648722 prot_P62090 => Reduced ferredoxin + Oxidized plastocyanin in the chloroplast. photosystem I (EC 1.97.1.12), encoded by ATIshikawa_CG10530 and ATIshikawa_CG11060 and ATIshikawa_1G12090 and ATIshikawa_1G17260 and ATIshikawa_1G37180 and ATIshikawa_1G38110 and ATIshikawa_1G47890 and ATIshikawa_1G51060 and ATIshikawa_2G20310 and ATIshikawa_2G45920 and ATIshikawa_4G20040 and ATIshikawa_5G62350 and AtCg00510 and AtCg00630 and AtCg01060. KEGG R09542; MetaNetX MNXR112961.
- O2, oxygen + Reduced ferredoxin + 0.0101866 prot_G00054 + 0.0133628 prot_G00063 + 0.0144818 prot_G00197 + 0.00779213 prot_G00226 + 0.00905254 prot_G00259 + 0.00908125 prot_G00364 + 0.0110078 prot_G00452 + 0.00900086 prot_G00552 + 0.0137037 prot_G01172 + 0.0110085 prot_G01453 + 0.0425739 prot_G01584 + 0.0374993 prot_G01682 + 0.00296727 prot_P56768 + 0.00359532 prot_P56769 + 0.00648722 prot_P62090 => Oxidized ferredoxin + Superoxide in the chloroplast. Mehler reaction, oxygen reduction from PSI (EC 1.97.1.12), encoded by ATIshikawa_CG10460 and ATIshikawa_CG11060 and ATIshikawa_1G12090 and ATIshikawa_1G17260 and ATIshikawa_1G37180 and ATIshikawa_1G38110 and ATIshikawa_1G47890 and ATIshikawa_1G51060 and ATIshikawa_2G20310 and ATIshikawa_2G45920 and ATIshikawa_4G20040 and ATIshikawa_5G62350 and AtCg00510 and AtCg00630 and AtCg01060.
- Oxidized ferredoxin + Photon + Reduced plastocyanin + 0.0101866 prot_G00054 + 0.0133628 prot_G00063 + 0.0144818 prot_G00197 + 0.00779213 prot_G00226 + 0.00905254 prot_G00259 + 0.00908125 prot_G00364 + 0.0110078 prot_G00452 + 0.00900086 prot_G00552 + 0.0137037 prot_G01172 + 0.0110085 prot_G01453 + 0.0425739 prot_G01584 + 0.0374993 prot_G01682 + 0.00296727 prot_P56768 + 0.00359532 prot_P56769 + 0.00648722 prot_P62090 => Reduced ferredoxin + Oxidized plastocyanin in the chloroplast. photosystem I (EC 1.97.1.12), encoded by ATIshikawa_CG10460 and ATIshikawa_CG11060 and ATIshikawa_1G12090 and ATIshikawa_1G17260 and ATIshikawa_1G37180 and ATIshikawa_1G38110 and ATIshikawa_1G47890 and ATIshikawa_1G51060 and ATIshikawa_2G20310 and ATIshikawa_2G45920 and ATIshikawa_4G20040 and ATIshikawa_5G62350 and AtCg00510 and AtCg00630 and AtCg01060. KEGG R09542; MetaNetX MNXR112961.
- O2, oxygen + Reduced ferredoxin + 0.0101866 prot_G00054 + 0.0133628 prot_G00063 + 0.0144818 prot_G00197 + 0.00779213 prot_G00226 + 0.00905254 prot_G00259 + 0.00908125 prot_G00364 + 0.0110078 prot_G00452 + 0.00900086 prot_G00552 + 0.0137037 prot_G01172 + 0.0110085 prot_G01453 + 0.0500043 prot_G01563 + 0.0496691 prot_G01585 + 0.00296727 prot_P56768 + 0.00359532 prot_P56769 + 0.00648722 prot_P62090 => Oxidized ferredoxin + Superoxide in the chloroplast. Mehler reaction, oxygen reduction from PSI (EC 1.97.1.12), encoded by ATIshikawa_CG10670 and ATIshikawa_CG10810 and ATIshikawa_1G12090 and ATIshikawa_1G17260 and ATIshikawa_1G37180 and ATIshikawa_1G38110 and ATIshikawa_1G47890 and ATIshikawa_1G51060 and ATIshikawa_2G20310 and ATIshikawa_2G45920 and ATIshikawa_4G20040 and ATIshikawa_5G62350 and AtCg00510 and AtCg00630 and AtCg01060.
- Oxidized ferredoxin + Photon + Reduced plastocyanin + 0.0101866 prot_G00054 + 0.0133628 prot_G00063 + 0.0144818 prot_G00197 + 0.00779213 prot_G00226 + 0.00905254 prot_G00259 + 0.00908125 prot_G00364 + 0.0110078 prot_G00452 + 0.00900086 prot_G00552 + 0.0137037 prot_G01172 + 0.0110085 prot_G01453 + 0.0500043 prot_G01563 + 0.0496691 prot_G01585 + 0.00296727 prot_P56768 + 0.00359532 prot_P56769 + 0.00648722 prot_P62090 => Reduced ferredoxin + Oxidized plastocyanin in the chloroplast. photosystem I (EC 1.97.1.12), encoded by ATIshikawa_CG10670 and ATIshikawa_CG10810 and ATIshikawa_1G12090 and ATIshikawa_1G17260 and ATIshikawa_1G37180 and ATIshikawa_1G38110 and ATIshikawa_1G47890 and ATIshikawa_1G51060 and ATIshikawa_2G20310 and ATIshikawa_2G45920 and ATIshikawa_4G20040 and ATIshikawa_5G62350 and AtCg00510 and AtCg00630 and AtCg01060. KEGG R09542; MetaNetX MNXR112961.
- O2, oxygen + Reduced ferredoxin + 0.0101866 prot_G00054 + 0.0133628 prot_G00063 + 0.0144818 prot_G00197 + 0.00779213 prot_G00226 + 0.00905254 prot_G00259 + 0.00908125 prot_G00364 + 0.0110078 prot_G00452 + 0.00900086 prot_G00552 + 0.0137037 prot_G01172 + 0.0110085 prot_G01453 + 0.0496691 prot_G01590 + 0.0500043 prot_G01637 + 0.00296727 prot_P56768 + 0.00359532 prot_P56769 + 0.00648722 prot_P62090 => Oxidized ferredoxin + Superoxide in the chloroplast. Mehler reaction, oxygen reduction from PSI (EC 1.97.1.12), encoded by ATIshikawa_CG10660 and ATIshikawa_CG10820 and ATIshikawa_1G12090 and ATIshikawa_1G17260 and ATIshikawa_1G37180 and ATIshikawa_1G38110 and ATIshikawa_1G47890 and ATIshikawa_1G51060 and ATIshikawa_2G20310 and ATIshikawa_2G45920 and ATIshikawa_4G20040 and ATIshikawa_5G62350 and AtCg00510 and AtCg00630 and AtCg01060.
- Oxidized ferredoxin + Photon + Reduced plastocyanin + 0.0101866 prot_G00054 + 0.0133628 prot_G00063 + 0.0144818 prot_G00197 + 0.00779213 prot_G00226 + 0.00905254 prot_G00259 + 0.00908125 prot_G00364 + 0.0110078 prot_G00452 + 0.00900086 prot_G00552 + 0.0137037 prot_G01172 + 0.0110085 prot_G01453 + 0.0496691 prot_G01590 + 0.0500043 prot_G01637 + 0.00296727 prot_P56768 + 0.00359532 prot_P56769 + 0.00648722 prot_P62090 => Reduced ferredoxin + Oxidized plastocyanin in the chloroplast. photosystem I (EC 1.97.1.12), encoded by ATIshikawa_CG10660 and ATIshikawa_CG10820 and ATIshikawa_1G12090 and ATIshikawa_1G17260 and ATIshikawa_1G37180 and ATIshikawa_1G38110 and ATIshikawa_1G47890 and ATIshikawa_1G51060 and ATIshikawa_2G20310 and ATIshikawa_2G45920 and ATIshikawa_4G20040 and ATIshikawa_5G62350 and AtCg00510 and AtCg00630 and AtCg01060. KEGG R09542; MetaNetX MNXR112961.
- O2, oxygen + Reduced ferredoxin + 0.0101866 prot_G00054 + 0.0133628 prot_G00063 + 0.0144818 prot_G00197 + 0.00779213 prot_G00226 + 0.00905254 prot_G00259 + 0.00908125 prot_G00364 + 0.0110078 prot_G00452 + 0.00900086 prot_G00552 + 0.0137037 prot_G01172 + 0.0110085 prot_G01453 + 0.0498457 prot_G01674 + 0.0496691 prot_G01710 + 0.00296727 prot_P56768 + 0.00359532 prot_P56769 + 0.00648722 prot_P62090 => Oxidized ferredoxin + Superoxide in the chloroplast. Mehler reaction, oxygen reduction from PSI (EC 1.97.1.12), encoded by ATIshikawa_CG10530 and ATIshikawa_CG10950 and ATIshikawa_1G12090 and ATIshikawa_1G17260 and ATIshikawa_1G37180 and ATIshikawa_1G38110 and ATIshikawa_1G47890 and ATIshikawa_1G51060 and ATIshikawa_2G20310 and ATIshikawa_2G45920 and ATIshikawa_4G20040 and ATIshikawa_5G62350 and AtCg00510 and AtCg00630 and AtCg01060.
- Oxidized ferredoxin + Photon + Reduced plastocyanin + 0.0101866 prot_G00054 + 0.0133628 prot_G00063 + 0.0144818 prot_G00197 + 0.00779213 prot_G00226 + 0.00905254 prot_G00259 + 0.00908125 prot_G00364 + 0.0110078 prot_G00452 + 0.00900086 prot_G00552 + 0.0137037 prot_G01172 + 0.0110085 prot_G01453 + 0.0498457 prot_G01674 + 0.0496691 prot_G01710 + 0.00296727 prot_P56768 + 0.00359532 prot_P56769 + 0.00648722 prot_P62090 => Reduced ferredoxin + Oxidized plastocyanin in the chloroplast. photosystem I (EC 1.97.1.12), encoded by ATIshikawa_CG10530 and ATIshikawa_CG10950 and ATIshikawa_1G12090 and ATIshikawa_1G17260 and ATIshikawa_1G37180 and ATIshikawa_1G38110 and ATIshikawa_1G47890 and ATIshikawa_1G51060 and ATIshikawa_2G20310 and ATIshikawa_2G45920 and ATIshikawa_4G20040 and ATIshikawa_5G62350 and AtCg00510 and AtCg00630 and AtCg01060. KEGG R09542; MetaNetX MNXR112961.
- O2, oxygen + Reduced ferredoxin + 0.0101866 prot_G00054 + 0.0133628 prot_G00063 + 0.0144818 prot_G00197 + 0.00779213 prot_G00226 + 0.00905254 prot_G00259 + 0.00908125 prot_G00364 + 0.0110078 prot_G00452 + 0.00900086 prot_G00552 + 0.0137037 prot_G01172 + 0.0110085 prot_G01453 + 0.0425739 prot_G01584 + 0.0498457 prot_G01674 + 0.00296727 prot_P56768 + 0.00359532 prot_P56769 + 0.00648722 prot_P62090 => Oxidized ferredoxin + Superoxide in the chloroplast. Mehler reaction, oxygen reduction from PSI (EC 1.97.1.12), encoded by ATIshikawa_CG10460 and ATIshikawa_CG10950 and ATIshikawa_1G12090 and ATIshikawa_1G17260 and ATIshikawa_1G37180 and ATIshikawa_1G38110 and ATIshikawa_1G47890 and ATIshikawa_1G51060 and ATIshikawa_2G20310 and ATIshikawa_2G45920 and ATIshikawa_4G20040 and ATIshikawa_5G62350 and AtCg00510 and AtCg00630 and AtCg01060.
- Oxidized ferredoxin + Photon + Reduced plastocyanin + 0.0101866 prot_G00054 + 0.0133628 prot_G00063 + 0.0144818 prot_G00197 + 0.00779213 prot_G00226 + 0.00905254 prot_G00259 + 0.00908125 prot_G00364 + 0.0110078 prot_G00452 + 0.00900086 prot_G00552 + 0.0137037 prot_G01172 + 0.0110085 prot_G01453 + 0.0425739 prot_G01584 + 0.0498457 prot_G01674 + 0.00296727 prot_P56768 + 0.00359532 prot_P56769 + 0.00648722 prot_P62090 => Reduced ferredoxin + Oxidized plastocyanin in the chloroplast. photosystem I (EC 1.97.1.12), encoded by ATIshikawa_CG10460 and ATIshikawa_CG10950 and ATIshikawa_1G12090 and ATIshikawa_1G17260 and ATIshikawa_1G37180 and ATIshikawa_1G38110 and ATIshikawa_1G47890 and ATIshikawa_1G51060 and ATIshikawa_2G20310 and ATIshikawa_2G45920 and ATIshikawa_4G20040 and ATIshikawa_5G62350 and AtCg00510 and AtCg00630 and AtCg01060. KEGG R09542; MetaNetX MNXR112961.
- O2, oxygen + Reduced ferredoxin + 0.0101866 prot_G00054 + 0.0133628 prot_G00063 + 0.0144818 prot_G00197 + 0.00779213 prot_G00226 + 0.00905254 prot_G00259 + 0.00908125 prot_G00364 + 0.0110078 prot_G00452 + 0.00900086 prot_G00552 + 0.0137037 prot_G01172 + 0.0110085 prot_G01453 + 0.0965432 prot_G01565 + 0.0374993 prot_G01682 + 0.00296727 prot_P56768 + 0.00359532 prot_P56769 + 0.00648722 prot_P62090 => Oxidized ferredoxin + Superoxide in the chloroplast. Mehler reaction, oxygen reduction from PSI (EC 1.97.1.12), encoded by ATIshikawa_CG10320 and ATIshikawa_CG11060 and ATIshikawa_1G12090 and ATIshikawa_1G17260 and ATIshikawa_1G37180 and ATIshikawa_1G38110 and ATIshikawa_1G47890 and ATIshikawa_1G51060 and ATIshikawa_2G20310 and ATIshikawa_2G45920 and ATIshikawa_4G20040 and ATIshikawa_5G62350 and AtCg00510 and AtCg00630 and AtCg01060.
- Oxidized ferredoxin + Photon + Reduced plastocyanin + 0.0101866 prot_G00054 + 0.0133628 prot_G00063 + 0.0144818 prot_G00197 + 0.00779213 prot_G00226 + 0.00905254 prot_G00259 + 0.00908125 prot_G00364 + 0.0110078 prot_G00452 + 0.00900086 prot_G00552 + 0.0137037 prot_G01172 + 0.0110085 prot_G01453 + 0.0965432 prot_G01565 + 0.0374993 prot_G01682 + 0.00296727 prot_P56768 + 0.00359532 prot_P56769 + 0.00648722 prot_P62090 => Reduced ferredoxin + Oxidized plastocyanin in the chloroplast. photosystem I (EC 1.97.1.12), encoded by ATIshikawa_CG10320 and ATIshikawa_CG11060 and ATIshikawa_1G12090 and ATIshikawa_1G17260 and ATIshikawa_1G37180 and ATIshikawa_1G38110 and ATIshikawa_1G47890 and ATIshikawa_1G51060 and ATIshikawa_2G20310 and ATIshikawa_2G45920 and ATIshikawa_4G20040 and ATIshikawa_5G62350 and AtCg00510 and AtCg00630 and AtCg01060. KEGG R09542; MetaNetX MNXR112961.
- O2, oxygen + Reduced ferredoxin + 0.0101866 prot_G00054 + 0.0144818 prot_G00197 + 0.00779213 prot_G00226 + 0.00905254 prot_G00259 + 0.0110078 prot_G00452 + 0.00904034 prot_G00745 + 0.00885587 prot_G01035 + 0.01352 prot_G01166 + 0.0137037 prot_G01172 + 0.0110085 prot_G01453 + 0.0500043 prot_G01560 + 0.0496691 prot_G01710 + 0.00296727 prot_P56768 + 0.00359532 prot_P56769 + 0.00648722 prot_P62090 => Oxidized ferredoxin + Superoxide in the chloroplast. Mehler reaction, oxygen reduction from PSI (EC 1.97.1.12), encoded by ATIshikawa_CG10470 and ATIshikawa_CG10530 and ATIshikawa_1G17260 and ATIshikawa_1G37180 and ATIshikawa_1G38110 and ATIshikawa_1G51060 and ATIshikawa_2G45920 and ATIshikawa_3G25250 and ATIshikawa_4G13100 and ATIshikawa_4G20040 and ATIshikawa_4G36410 and ATIshikawa_5G62350 and AtCg00510 and AtCg00630 and AtCg01060.
- Oxidized ferredoxin + Photon + Reduced plastocyanin + 0.0101866 prot_G00054 + 0.0144818 prot_G00197 + 0.00779213 prot_G00226 + 0.00905254 prot_G00259 + 0.0110078 prot_G00452 + 0.00904034 prot_G00745 + 0.00885587 prot_G01035 + 0.01352 prot_G01166 + 0.0137037 prot_G01172 + 0.0110085 prot_G01453 + 0.0500043 prot_G01560 + 0.0496691 prot_G01710 + 0.00296727 prot_P56768 + 0.00359532 prot_P56769 + 0.00648722 prot_P62090 => Reduced ferredoxin + Oxidized plastocyanin in the chloroplast. photosystem I (EC 1.97.1.12), encoded by ATIshikawa_CG10470 and ATIshikawa_CG10530 and ATIshikawa_1G17260 and ATIshikawa_1G37180 and ATIshikawa_1G38110 and ATIshikawa_1G51060 and ATIshikawa_2G45920 and ATIshikawa_3G25250 and ATIshikawa_4G13100 and ATIshikawa_4G20040 and ATIshikawa_4G36410 and ATIshikawa_5G62350 and AtCg00510 and AtCg00630 and AtCg01060. KEGG R09542; MetaNetX MNXR112961.
- O2, oxygen + Reduced ferredoxin + 0.0101866 prot_G00054 + 0.0133628 prot_G00063 + 0.0144818 prot_G00197 + 0.00779213 prot_G00226 + 0.00905254 prot_G00259 + 0.00908125 prot_G00364 + 0.0110078 prot_G00452 + 0.00900086 prot_G00552 + 0.0137037 prot_G01172 + 0.0110085 prot_G01453 + 0.0496691 prot_G01585 + 0.0500043 prot_G01712 + 0.00296727 prot_P56768 + 0.00359532 prot_P56769 + 0.00648722 prot_P62090 => Oxidized ferredoxin + Superoxide in the chloroplast. Mehler reaction, oxygen reduction from PSI (EC 1.97.1.12), encoded by ATIshikawa_CG10540 and ATIshikawa_CG10810 and ATIshikawa_1G12090 and ATIshikawa_1G17260 and ATIshikawa_1G37180 and ATIshikawa_1G38110 and ATIshikawa_1G47890 and ATIshikawa_1G51060 and ATIshikawa_2G20310 and ATIshikawa_2G45920 and ATIshikawa_4G20040 and ATIshikawa_5G62350 and AtCg00510 and AtCg00630 and AtCg01060.
- Oxidized ferredoxin + Photon + Reduced plastocyanin + 0.0101866 prot_G00054 + 0.0133628 prot_G00063 + 0.0144818 prot_G00197 + 0.00779213 prot_G00226 + 0.00905254 prot_G00259 + 0.00908125 prot_G00364 + 0.0110078 prot_G00452 + 0.00900086 prot_G00552 + 0.0137037 prot_G01172 + 0.0110085 prot_G01453 + 0.0496691 prot_G01585 + 0.0500043 prot_G01712 + 0.00296727 prot_P56768 + 0.00359532 prot_P56769 + 0.00648722 prot_P62090 => Reduced ferredoxin + Oxidized plastocyanin in the chloroplast. photosystem I (EC 1.97.1.12), encoded by ATIshikawa_CG10540 and ATIshikawa_CG10810 and ATIshikawa_1G12090 and ATIshikawa_1G17260 and ATIshikawa_1G37180 and ATIshikawa_1G38110 and ATIshikawa_1G47890 and ATIshikawa_1G51060 and ATIshikawa_2G20310 and ATIshikawa_2G45920 and ATIshikawa_4G20040 and ATIshikawa_5G62350 and AtCg00510 and AtCg00630 and AtCg01060. KEGG R09542; MetaNetX MNXR112961.
- O2, oxygen + Reduced ferredoxin + 0.0101866 prot_G00054 + 0.0133628 prot_G00063 + 0.0144818 prot_G00197 + 0.00779213 prot_G00226 + 0.00905254 prot_G00259 + 0.00908125 prot_G00364 + 0.0110078 prot_G00452 + 0.00900086 prot_G00552 + 0.0137037 prot_G01172 + 0.0110085 prot_G01453 + 0.0500043 prot_G01637 + 0.0496691 prot_G01710 + 0.00296727 prot_P56768 + 0.00359532 prot_P56769 + 0.00648722 prot_P62090 => Oxidized ferredoxin + Superoxide in the chloroplast. Mehler reaction, oxygen reduction from PSI (EC 1.97.1.12), encoded by ATIshikawa_CG10530 and ATIshikawa_CG10820 and ATIshikawa_1G12090 and ATIshikawa_1G17260 and ATIshikawa_1G37180 and ATIshikawa_1G38110 and ATIshikawa_1G47890 and ATIshikawa_1G51060 and ATIshikawa_2G20310 and ATIshikawa_2G45920 and ATIshikawa_4G20040 and ATIshikawa_5G62350 and AtCg00510 and AtCg00630 and AtCg01060.
- Oxidized ferredoxin + Photon + Reduced plastocyanin + 0.0101866 prot_G00054 + 0.0133628 prot_G00063 + 0.0144818 prot_G00197 + 0.00779213 prot_G00226 + 0.00905254 prot_G00259 + 0.00908125 prot_G00364 + 0.0110078 prot_G00452 + 0.00900086 prot_G00552 + 0.0137037 prot_G01172 + 0.0110085 prot_G01453 + 0.0500043 prot_G01637 + 0.0496691 prot_G01710 + 0.00296727 prot_P56768 + 0.00359532 prot_P56769 + 0.00648722 prot_P62090 => Reduced ferredoxin + Oxidized plastocyanin in the chloroplast. photosystem I (EC 1.97.1.12), encoded by ATIshikawa_CG10530 and ATIshikawa_CG10820 and ATIshikawa_1G12090 and ATIshikawa_1G17260 and ATIshikawa_1G37180 and ATIshikawa_1G38110 and ATIshikawa_1G47890 and ATIshikawa_1G51060 and ATIshikawa_2G20310 and ATIshikawa_2G45920 and ATIshikawa_4G20040 and ATIshikawa_5G62350 and AtCg00510 and AtCg00630 and AtCg01060. KEGG R09542; MetaNetX MNXR112961.
- O2, oxygen + Reduced ferredoxin + 0.0101866 prot_G00054 + 0.0133628 prot_G00063 + 0.0144818 prot_G00197 + 0.00779213 prot_G00226 + 0.00905254 prot_G00259 + 0.00908125 prot_G00364 + 0.0110078 prot_G00452 + 0.00900086 prot_G00552 + 0.0137037 prot_G01172 + 0.0110085 prot_G01453 + 0.0500043 prot_G01563 + 0.0496691 prot_G01590 + 0.00296727 prot_P56768 + 0.00359532 prot_P56769 + 0.00648722 prot_P62090 => Oxidized ferredoxin + Superoxide in the chloroplast. Mehler reaction, oxygen reduction from PSI (EC 1.97.1.12), encoded by ATIshikawa_CG10660 and ATIshikawa_CG10670 and ATIshikawa_1G12090 and ATIshikawa_1G17260 and ATIshikawa_1G37180 and ATIshikawa_1G38110 and ATIshikawa_1G47890 and ATIshikawa_1G51060 and ATIshikawa_2G20310 and ATIshikawa_2G45920 and ATIshikawa_4G20040 and ATIshikawa_5G62350 and AtCg00510 and AtCg00630 and AtCg01060.
- Oxidized ferredoxin + Photon + Reduced plastocyanin + 0.0101866 prot_G00054 + 0.0133628 prot_G00063 + 0.0144818 prot_G00197 + 0.00779213 prot_G00226 + 0.00905254 prot_G00259 + 0.00908125 prot_G00364 + 0.0110078 prot_G00452 + 0.00900086 prot_G00552 + 0.0137037 prot_G01172 + 0.0110085 prot_G01453 + 0.0500043 prot_G01563 + 0.0496691 prot_G01590 + 0.00296727 prot_P56768 + 0.00359532 prot_P56769 + 0.00648722 prot_P62090 => Reduced ferredoxin + Oxidized plastocyanin in the chloroplast. photosystem I (EC 1.97.1.12), encoded by ATIshikawa_CG10660 and ATIshikawa_CG10670 and ATIshikawa_1G12090 and ATIshikawa_1G17260 and ATIshikawa_1G37180 and ATIshikawa_1G38110 and ATIshikawa_1G47890 and ATIshikawa_1G51060 and ATIshikawa_2G20310 and ATIshikawa_2G45920 and ATIshikawa_4G20040 and ATIshikawa_5G62350 and AtCg00510 and AtCg00630 and AtCg01060. KEGG R09542; MetaNetX MNXR112961.
- O2, oxygen + Reduced ferredoxin + 0.0101866 prot_G00054 + 0.0133628 prot_G00063 + 0.0144818 prot_G00197 + 0.00779213 prot_G00226 + 0.00905254 prot_G00259 + 0.00908125 prot_G00364 + 0.0110078 prot_G00452 + 0.00900086 prot_G00552 + 0.0137037 prot_G01172 + 0.0110085 prot_G01453 + 0.0500043 prot_G01560 + 0.0496691 prot_G01585 + 0.00296727 prot_P56768 + 0.00359532 prot_P56769 + 0.00648722 prot_P62090 => Oxidized ferredoxin + Superoxide in the chloroplast. Mehler reaction, oxygen reduction from PSI (EC 1.97.1.12), encoded by ATIshikawa_CG10470 and ATIshikawa_CG10810 and ATIshikawa_1G12090 and ATIshikawa_1G17260 and ATIshikawa_1G37180 and ATIshikawa_1G38110 and ATIshikawa_1G47890 and ATIshikawa_1G51060 and ATIshikawa_2G20310 and ATIshikawa_2G45920 and ATIshikawa_4G20040 and ATIshikawa_5G62350 and AtCg00510 and AtCg00630 and AtCg01060.
- Oxidized ferredoxin + Photon + Reduced plastocyanin + 0.0101866 prot_G00054 + 0.0133628 prot_G00063 + 0.0144818 prot_G00197 + 0.00779213 prot_G00226 + 0.00905254 prot_G00259 + 0.00908125 prot_G00364 + 0.0110078 prot_G00452 + 0.00900086 prot_G00552 + 0.0137037 prot_G01172 + 0.0110085 prot_G01453 + 0.0500043 prot_G01560 + 0.0496691 prot_G01585 + 0.00296727 prot_P56768 + 0.00359532 prot_P56769 + 0.00648722 prot_P62090 => Reduced ferredoxin + Oxidized plastocyanin in the chloroplast. photosystem I (EC 1.97.1.12), encoded by ATIshikawa_CG10470 and ATIshikawa_CG10810 and ATIshikawa_1G12090 and ATIshikawa_1G17260 and ATIshikawa_1G37180 and ATIshikawa_1G38110 and ATIshikawa_1G47890 and ATIshikawa_1G51060 and ATIshikawa_2G20310 and ATIshikawa_2G45920 and ATIshikawa_4G20040 and ATIshikawa_5G62350 and AtCg00510 and AtCg00630 and AtCg01060. KEGG R09542; MetaNetX MNXR112961.
- O2, oxygen + Reduced ferredoxin + 0.0101866 prot_G00054 + 0.0133628 prot_G00063 + 0.0144818 prot_G00197 + 0.00779213 prot_G00226 + 0.00905254 prot_G00259 + 0.00908125 prot_G00364 + 0.0110078 prot_G00452 + 0.00900086 prot_G00552 + 0.0137037 prot_G01172 + 0.0110085 prot_G01453 + 0.0425739 prot_G01584 + 0.0500043 prot_G01637 + 0.00296727 prot_P56768 + 0.00359532 prot_P56769 + 0.00648722 prot_P62090 => Oxidized ferredoxin + Superoxide in the chloroplast. Mehler reaction, oxygen reduction from PSI (EC 1.97.1.12), encoded by ATIshikawa_CG10460 and ATIshikawa_CG10820 and ATIshikawa_1G12090 and ATIshikawa_1G17260 and ATIshikawa_1G37180 and ATIshikawa_1G38110 and ATIshikawa_1G47890 and ATIshikawa_1G51060 and ATIshikawa_2G20310 and ATIshikawa_2G45920 and ATIshikawa_4G20040 and ATIshikawa_5G62350 and AtCg00510 and AtCg00630 and AtCg01060.
- Oxidized ferredoxin + Photon + Reduced plastocyanin + 0.0101866 prot_G00054 + 0.0133628 prot_G00063 + 0.0144818 prot_G00197 + 0.00779213 prot_G00226 + 0.00905254 prot_G00259 + 0.00908125 prot_G00364 + 0.0110078 prot_G00452 + 0.00900086 prot_G00552 + 0.0137037 prot_G01172 + 0.0110085 prot_G01453 + 0.0425739 prot_G01584 + 0.0500043 prot_G01637 + 0.00296727 prot_P56768 + 0.00359532 prot_P56769 + 0.00648722 prot_P62090 => Reduced ferredoxin + Oxidized plastocyanin in the chloroplast. photosystem I (EC 1.97.1.12), encoded by ATIshikawa_CG10460 and ATIshikawa_CG10820 and ATIshikawa_1G12090 and ATIshikawa_1G17260 and ATIshikawa_1G37180 and ATIshikawa_1G38110 and ATIshikawa_1G47890 and ATIshikawa_1G51060 and ATIshikawa_2G20310 and ATIshikawa_2G45920 and ATIshikawa_4G20040 and ATIshikawa_5G62350 and AtCg00510 and AtCg00630 and AtCg01060. KEGG R09542; MetaNetX MNXR112961.
- O2, oxygen + Reduced ferredoxin + 0.0101866 prot_G00054 + 0.0133628 prot_G00063 + 0.0144818 prot_G00197 + 0.00779213 prot_G00226 + 0.00905254 prot_G00259 + 0.00908125 prot_G00364 + 0.0110078 prot_G00452 + 0.00900086 prot_G00552 + 0.0137037 prot_G01172 + 0.0110085 prot_G01453 + 0.0965432 prot_G01565 + 0.0498457 prot_G01674 + 0.00296727 prot_P56768 + 0.00359532 prot_P56769 + 0.00648722 prot_P62090 => Oxidized ferredoxin + Superoxide in the chloroplast. Mehler reaction, oxygen reduction from PSI (EC 1.97.1.12), encoded by ATIshikawa_CG10320 and ATIshikawa_CG10950 and ATIshikawa_1G12090 and ATIshikawa_1G17260 and ATIshikawa_1G37180 and ATIshikawa_1G38110 and ATIshikawa_1G47890 and ATIshikawa_1G51060 and ATIshikawa_2G20310 and ATIshikawa_2G45920 and ATIshikawa_4G20040 and ATIshikawa_5G62350 and AtCg00510 and AtCg00630 and AtCg01060.
- Oxidized ferredoxin + Photon + Reduced plastocyanin + 0.0101866 prot_G00054 + 0.0133628 prot_G00063 + 0.0144818 prot_G00197 + 0.00779213 prot_G00226 + 0.00905254 prot_G00259 + 0.00908125 prot_G00364 + 0.0110078 prot_G00452 + 0.00900086 prot_G00552 + 0.0137037 prot_G01172 + 0.0110085 prot_G01453 + 0.0965432 prot_G01565 + 0.0498457 prot_G01674 + 0.00296727 prot_P56768 + 0.00359532 prot_P56769 + 0.00648722 prot_P62090 => Reduced ferredoxin + Oxidized plastocyanin in the chloroplast. photosystem I (EC 1.97.1.12), encoded by ATIshikawa_CG10320 and ATIshikawa_CG10950 and ATIshikawa_1G12090 and ATIshikawa_1G17260 and ATIshikawa_1G37180 and ATIshikawa_1G38110 and ATIshikawa_1G47890 and ATIshikawa_1G51060 and ATIshikawa_2G20310 and ATIshikawa_2G45920 and ATIshikawa_4G20040 and ATIshikawa_5G62350 and AtCg00510 and AtCg00630 and AtCg01060. KEGG R09542; MetaNetX MNXR112961.
- O2, oxygen + Reduced ferredoxin + 0.0101866 prot_G00054 + 0.0133628 prot_G00063 + 0.0144818 prot_G00197 + 0.00779213 prot_G00226 + 0.00905254 prot_G00259 + 0.00908125 prot_G00364 + 0.0110078 prot_G00452 + 0.00900086 prot_G00552 + 0.0137037 prot_G01172 + 0.0110085 prot_G01453 + 0.0496691 prot_G01590 + 0.0500043 prot_G01712 + 0.00296727 prot_P56768 + 0.00359532 prot_P56769 + 0.00648722 prot_P62090 => Oxidized ferredoxin + Superoxide in the chloroplast. Mehler reaction, oxygen reduction from PSI (EC 1.97.1.12), encoded by ATIshikawa_CG10540 and ATIshikawa_CG10660 and ATIshikawa_1G12090 and ATIshikawa_1G17260 and ATIshikawa_1G37180 and ATIshikawa_1G38110 and ATIshikawa_1G47890 and ATIshikawa_1G51060 and ATIshikawa_2G20310 and ATIshikawa_2G45920 and ATIshikawa_4G20040 and ATIshikawa_5G62350 and AtCg00510 and AtCg00630 and AtCg01060.
- Oxidized ferredoxin + Photon + Reduced plastocyanin + 0.0101866 prot_G00054 + 0.0133628 prot_G00063 + 0.0144818 prot_G00197 + 0.00779213 prot_G00226 + 0.00905254 prot_G00259 + 0.00908125 prot_G00364 + 0.0110078 prot_G00452 + 0.00900086 prot_G00552 + 0.0137037 prot_G01172 + 0.0110085 prot_G01453 + 0.0496691 prot_G01590 + 0.0500043 prot_G01712 + 0.00296727 prot_P56768 + 0.00359532 prot_P56769 + 0.00648722 prot_P62090 => Reduced ferredoxin + Oxidized plastocyanin in the chloroplast. photosystem I (EC 1.97.1.12), encoded by ATIshikawa_CG10540 and ATIshikawa_CG10660 and ATIshikawa_1G12090 and ATIshikawa_1G17260 and ATIshikawa_1G37180 and ATIshikawa_1G38110 and ATIshikawa_1G47890 and ATIshikawa_1G51060 and ATIshikawa_2G20310 and ATIshikawa_2G45920 and ATIshikawa_4G20040 and ATIshikawa_5G62350 and AtCg00510 and AtCg00630 and AtCg01060. KEGG R09542; MetaNetX MNXR112961.
- O2, oxygen + Reduced ferredoxin + 0.0101866 prot_G00054 + 0.0133628 prot_G00063 + 0.0144818 prot_G00197 + 0.00779213 prot_G00226 + 0.00905254 prot_G00259 + 0.00908125 prot_G00364 + 0.0110078 prot_G00452 + 0.00900086 prot_G00552 + 0.0137037 prot_G01172 + 0.0110085 prot_G01453 + 0.0500043 prot_G01563 + 0.0496691 prot_G01710 + 0.00296727 prot_P56768 + 0.00359532 prot_P56769 + 0.00648722 prot_P62090 => Oxidized ferredoxin + Superoxide in the chloroplast. Mehler reaction, oxygen reduction from PSI (EC 1.97.1.12), encoded by ATIshikawa_CG10530 and ATIshikawa_CG10670 and ATIshikawa_1G12090 and ATIshikawa_1G17260 and ATIshikawa_1G37180 and ATIshikawa_1G38110 and ATIshikawa_1G47890 and ATIshikawa_1G51060 and ATIshikawa_2G20310 and ATIshikawa_2G45920 and ATIshikawa_4G20040 and ATIshikawa_5G62350 and AtCg00510 and AtCg00630 and AtCg01060.
- Oxidized ferredoxin + Photon + Reduced plastocyanin + 0.0101866 prot_G00054 + 0.0133628 prot_G00063 + 0.0144818 prot_G00197 + 0.00779213 prot_G00226 + 0.00905254 prot_G00259 + 0.00908125 prot_G00364 + 0.0110078 prot_G00452 + 0.00900086 prot_G00552 + 0.0137037 prot_G01172 + 0.0110085 prot_G01453 + 0.0500043 prot_G01563 + 0.0496691 prot_G01710 + 0.00296727 prot_P56768 + 0.00359532 prot_P56769 + 0.00648722 prot_P62090 => Reduced ferredoxin + Oxidized plastocyanin in the chloroplast. photosystem I (EC 1.97.1.12), encoded by ATIshikawa_CG10530 and ATIshikawa_CG10670 and ATIshikawa_1G12090 and ATIshikawa_1G17260 and ATIshikawa_1G37180 and ATIshikawa_1G38110 and ATIshikawa_1G47890 and ATIshikawa_1G51060 and ATIshikawa_2G20310 and ATIshikawa_2G45920 and ATIshikawa_4G20040 and ATIshikawa_5G62350 and AtCg00510 and AtCg00630 and AtCg01060. KEGG R09542; MetaNetX MNXR112961.